Vitamin B12 metabolism in Helicobacter pylori 51
Subsystem of AGORA2 Helicobacter pylori 51, a genome-scale metabolic model of Helicobacter pylori 51, version 2.01. It holds 10 reactions and 1 gene.
Reactions are grouped by the subsystem they have in other AGORA2 strains.

- ATP + Cobinamide + H+ <-> Adenosyl cobinamide + triphosphate(5-) in the cytoplasm. Cobinamide adenyltransferase (EC 2.5.1.17), no gene assigned.
- Adenosyl cobinamide + ATP -> Adenosyl cobinamide phosphate + ADP + H+ in the cytoplasm. Adenosyl cobinamide kinase (EC 2.7.1.156), no gene assigned.
- Adenosyl cobinamide phosphate + GTP + H+ -> Adenosine-GDP-cobinamide + Diphosphate in the cytoplasm. Adenosyl cobinamide phosphate guanyltransferase (EC 2.7.1.156), no gene assigned.
- Adenosine-GDP-cobinamide + N1-(alpha-D-ribosyl)-5,6-dimethylbenzimidazole -> Adenosylcobalamin + GMP + H+ in the cytoplasm. Adenosylcobalamin 5-phosphate synthase (EC 3.1.3.73), no gene assigned.
- 2 S-Adenosyl-L-methionine + Coproporphyrinogen III -> 2 CO2 + 2 5-Deoxyadenosine + 2 L-methionine + Protoporphyrinogen IX in the cytoplasm. Oxygen Independent coproporphyrinogen-III oxidase (EC 1.3.99.22), encoded by KHP_RS03440.
- 3 Fumarate + Protoporphyrinogen IX -> Protoporphyrin + 3 Succinate in the cytoplasm. protoporphyrinogen oxidase (anaerobic) (EC 1.3.3.4), no gene assigned.
- N1-(5-Phospho-alpha-D-ribosyl)-5,6-dimethylbenzimidazole + H2O -> phosphate + N1-(alpha-D-ribosyl)-5,6-dimethylbenzimidazole in the cytoplasm. alpha-ribazole 5-phosphate phosphatase (EC 3.1.3.-), no gene assigned.
- 2 S-Adenosyl-L-methionine + Uroporphyrinogen III -> 2 S-Adenosyl-L-homocysteine + dihydrosirohydrochlorin + H+ in the cytoplasm. uroporphyrinogen methyltransferase (EC 2.1.1.107), no gene assigned.
- dihydrosirohydrochlorin + NAD+ -> H+ + NADH + sirohydrochlorin in the cytoplasm. sirohydrochlorin dehydrogenase (NAD) (EC 1.3.1.76, 2.1.1.107), no gene assigned.
- Fe2+ + sirohydrochlorin -> 3 H+ + Siroheme in the cytoplasm. sirohydrochlorin ferrochelatase (EC 2.1.1.107, 1.3.1.76, 4.99.1.4), no gene assigned.